De Novo Triacylglycerol Biosynthesis TG(20:3(5Z,8Z,11Z)/16:1(9Z)/20:3(5Z,8Z,11Z)) (PW173673)

Organism: Rattus norvegicus
Category: Metabolic
Propagated by homology from PW023989

Description
A triglyceride (TG, triacylglycerol, TAG, or triacylglyceride) is an ester derived from glycerol and three fatty acids. Triglycerides are the main constituents of body fat in humans and other animals, as well as vegetable fat. They are also present in the blood to enable the bidirectional transference of adipose fat and blood glucose from the liver, and are a major component of human skin oils. (Wikipedia) De novo biosynthesis of triglycerides is also known as the phosphatidic acid pathway, and it is mainly associated with the liver and adipose tissue. All membrane-localized enzymes are coloured dark green in the image. First, dihydroxyacetone phosphate (or glycerone phosphate) from glycolysis is used by the cytosolic enzyme glycerol-3-phosphate dehydrogenase [NAD(+)] to synthesize sn-glycerol 3-phosphate. Second, the mitochondrial outer membrane enzyme glycerol-3-phosphate acyltransferase esterifies an acyl-group to the sn-1 position of sn-glycerol 3-phosphate to form 1-acyl-sn-glycerol 3-phosphate (lysophosphatidic acid or LPA). The next three steps are localized to the endoplasmic reticulum membrane. The enzyme 1-acyl-sn-glycerol-3-phosphate acyltransferase converts LPA into phosphatidic acid (1,2-diacyl-sn-glycerol 3-phosphate) by esterifying an acyl-group to the sn-2 position of the glycerol backbone. Next, magnesium-dependent phosphatidate phosphatase catalyzes the conversion of phosphatidic acid into diacylglycerol. Last, the enzyme diacylglycerol O-acyltransferase synthesizes triacylglycerol from diacylglycerol and a fatty acyl-CoA.

Reactions among these elements
1. Dihydroxyacetone phosphate + NADH => Glycerol 3-phosphate + NAD; catalyst: Glycerol-3-phosphate dehydrogenase [NAD(+)], cytoplasmic
2. Meadoyl-CoA + Glycerol 3-phosphate => Coenzyme A + LysoPA(20:3(5Z,8Z,11Z)/0:0); catalyst: Glycerol-3-phosphate acyltransferase (Gpat2)
3. LysoPA(20:3(5Z,8Z,11Z)/0:0) + Palmitoleyl-CoA => Coenzyme A + PA(20:3(5Z,8Z,11Z)/16:1(9Z)); catalyst: 1-Acyl-sn-glycerol-3-phosphate acyltransferase
4. PA(20:3(5Z,8Z,11Z)/16:1(9Z)) + Water => DG(20:3(5Z,8Z,11Z)/16:1(9Z)/0:0) + Phosphate; catalyst: Phosphatidate phosphatase
5. DG(20:3(5Z,8Z,11Z)/16:1(9Z)/0:0) + Meadoyl-CoA => TG(20:3(5Z,8Z,11Z)/16:1(9Z)/20:3(5Z,8Z,11Z)) + Coenzyme A; catalyst: Diacylglycerol O-acyltransferase

Proteins
Glycerol-3-phosphate dehydrogenase [NAD(+)], cytoplasmic (Gpd1, Q5I0F4)

Metabolites
Coenzyme A; DG(20:3(5Z,8Z,11Z)/16:1(9Z)/0:0); Dihydroxyacetone phosphate; Glycerol 3-phosphate; Hydrogen Ion; LysoPA(20:3(5Z,8Z,11Z)/0:0); Meadoyl-CoA; NAD; NADH; PA(20:3(5Z,8Z,11Z)/16:1(9Z)); Palmitoleyl-CoA; Phosphate; TG(20:3(5Z,8Z,11Z)/16:1(9Z)/20:3(5Z,8Z,11Z)); Water